One subsystem of EMBL GEMs Bacillus pumilus SH B9, a genome-scale metabolic model of Bacillus pumilus SH B9: 7 reactions and 8 genes.
The model file names no subsystems; reactions are grouped by the subsystem or pathway that their identifiers have in BiGG, VMH, KEGG or MetaCyc, so a group may be only a fragment of its pathway.

reaction | equation | compartment | EC | gene rule | PMID
3-hydroxyacyl-CoA dehydratase (3-hydroxyisobutyryl-CoA) (mitochondria) | H2O + 2-Methylprop-2-enoyl-CoA => (S)-3-Hydroxyisobutyryl-CoA | cytosol | 4.2.1.17 | - | -
2 Methylprop 2 enoyl CoA  2 Methylbut 2 enoyl CoA | H2O + Trans-2-Methylbut-2-enoyl-CoA <=> (S)-3-Hydroxy-2-methylbutyryl-CoA | cytosol | 4.2.1.17 | WP_061408090.1 or WP_061409013.1 | -
3 hydroxyacyl CoA dehydrogenase  2 Methylacetoacetyl CoA | NAD+ + (S)-3-Hydroxy-2-methylbutyryl-CoA <=> H+ + NADH + 2-Methyl-3-acetoacetyl-CoA | cytosol | 1.1.1.35 | WP_061409552.1 | -
2-Methylacetyl-CoA thiolase | CoA + 2-Methyl-3-acetoacetyl-CoA => Acetyl-CoA + Propanoyl-CoA | cytosol | 2.3.1.9 | WP_058013726.1 | -
2-oxoisovalerate dehydrogenase (acylating; 4-methyl-2-oxopentaoate) | 4-Methyl-2-oxopentanoate + CoA + NAD+ => CO2 + NADH + Isovaleryl-CoA | cytosol | 1.2.1.25 | WP_050943786.1 and WP_061408496.1 and WP_061408498.1 and WP_061408501.1 | -
2-oxoisovalerate dehydrogenase (acylating; 3-methyl-2-oxobutanoate) | 3-Methyl-2-oxobutanoate + CoA + NAD+ => CO2 + NADH + Isobutyryl-CoA | cytosol | 1.2.1.25 | WP_050943786.1 and WP_061408496.1 and WP_061408498.1 and WP_061408501.1 | -
2-oxoisovalerate dehydrogenase (acylating; 3-methyl-2-oxopentanoate) | (S)-3-Methyl-2-oxopentanoate + CoA + NAD+ => CO2 + NADH + 2-Methylbutanoyl-CoA | cytosol | 1.2.1.25 | WP_050943786.1 and WP_061408496.1 and WP_061408498.1 and WP_061408501.1 | -

Subsystem: Valine, leucine and isoleucine degradation